KBase model GCF_000195315.1: Propanoate metabolism
Organism: Coriobacterium glomerans PW2
5 reactions and 7 genes.
The model file names no subsystems; reactions are grouped by the subsystem or pathway that their identifiers have in BiGG, VMH, KEGG or MetaCyc, so a group may be only a fragment of its pathway.

- CoA + 2-Oxobutyrate <-> Formate + Propionyl-CoA in the cytosol. propanoyl-CoA:formate C-propanoyltransferase (EC 2.3.1.-, 2.3.1.54), encoded by CORGL_RS02525 and CORGL_RS01180 and CORGL_RS08090 and CORGL_RS08095.
- Phosphate + Propionyl-CoA <-> CoA + Propionyl phosphate in the cytosol. propanoyl-CoA:phosphate propanoyltransferase (EC 2.3.1.-, 2.3.1.222, 2.3.1.8), encoded by CORGL_RS03780.
- ATP + Propionate <-> ADP + Propionyl phosphate in the cytosol. ATP:propanoate phosphotransferase (EC 2.7.2.1, 2.7.2.15), encoded by CORGL_RS03775.
- NAD + 1,2-Propanediol <-> NADH + H+ + L-Lactaldehyde in the cytosol. Propane-1,2-diol:NAD+ oxidoreductase (EC 1.1.1.77), encoded by CORGL_RS08450.
- Acetate + Acetoacetyl-CoA -> Acetyl-CoA + Acetoacetate in the cytosol. Acetoacetyl-CoA:acetate CoA-transferase (EC 2.8.3.-, 2.8.3.8), no gene assigned.

Genes: CORGL_RS02525, CORGL_RS01180, CORGL_RS08090, CORGL_RS08095, CORGL_RS03780, CORGL_RS08450, CORGL_RS03775